Organism: Homo sapiens
Category: Metabolite Pathway / Metabolic

Summary
A triglyceride (TG, triacylglycerol, TAG, or triacylglyceride) is an ester derived from glycerol and three fatty acids. Triglycerides are the main constituents of body fat in humans and other animals, as well as vegetable fat. They are also present in the blood to enable the bidirectional transference of adipose fat and blood glucose from the liver, and are a major component of human skin oils. (Wikipedia) De novo biosynthesis of triglycerides is also known as the phosphatidic acid pathway, and it is mainly associated with the liver and adipose tissue. All membrane-localized enzymes are coloured dark green in the image. First, dihydroxyacetone phosphate (or glycerone phosphate) from glycolysis is used by the cytosolic enzyme glycerol-3-phosphate dehydrogenase [NAD(+)] to synthesize sn-glycerol 3-phosphate. Second, the mitochondrial outer membrane enzyme glycerol-3-phosphate acyltransferase esterifies an acyl-group to the sn-1 position of sn-glycerol 3-phosphate to form 1-acyl-sn-glycerol 3-phosphate (lysophosphatidic acid or LPA). The next three steps are localized to the endoplasmic reticulum membrane. The enzyme 1-acyl-sn-glycerol-3-phosphate acyltransferase converts LPA into phosphatidic acid (1,2-diacyl-sn-glycerol 3-phosphate) by esterifying an acyl-group to the sn-2 position of the glycerol backbone. Next, magnesium-dependent phosphatidate phosphatase catalyzes the conversion of phosphatidic acid into diacylglycerol. Last, the enzyme diacylglycerol O-acyltransferase synthesizes triacylglycerol from diacylglycerol and a fatty acyl-CoA.

Steps
1. NADH + Dihydroxyacetone phosphate + Hydrogen Ion => NAD + Glycerol 3-phosphate; catalysed by Glycerol-3-phosphate dehydrogenase [NAD(+)], cytoplasmic (GPD1)
2. Palmityl-CoA + Glycerol 3-phosphate => Coenzyme A + LPA(16:0/0:0); catalysed by Glycerol-3-phosphate acyltransferase 1, mitochondrial (GPAM)
3. Pentadecanoyl-CoA + LPA(16:0/0:0) => Coenzyme A + PA(16:0/15:0); catalysed by 1-acyl-sn-glycerol-3-phosphate acyltransferase alpha (AGPAT1)
4. PA(16:0/15:0) + Water => DG(16:0/15:0/0:0) + Phosphate; catalysed by Phosphatidate phosphatase LPIN1 (LPIN1)
5. Linoleoyl-CoA + DG(16:0/15:0/0:0) => Coenzyme A + TG(16:0/15:0/18:2(9Z,12Z)); catalysed by Diacylglycerol O-acyltransferase 1 (DGAT1)

Linked pathways
Glycolysis via Dihydroxyacetone phosphate

Proteins
Glycerol-3-phosphate acyltransferase 1, mitochondrial (GPAM, Q9HCL2); Glycerol-3-phosphate dehydrogenase [NAD(+)], cytoplasmic (GPD1, P21695); 1-acyl-sn-glycerol-3-phosphate acyltransferase alpha (AGPAT1, Q99943); Diacylglycerol O-acyltransferase 1 (DGAT1, O75907); Phosphatidate phosphatase LPIN1 (LPIN1, Q14693)

Metabolites
Coenzyme A; DG(16:0/15:0/0:0); Dihydroxyacetone phosphate; Glycerol 3-phosphate; Hydrogen Ion; LPA(16:0/0:0); Linoleoyl-CoA; NAD; NADH; PA(16:0/15:0); Palmityl-CoA; Pentadecanoyl-CoA; Phosphate; TG(16:0/15:0/18:2(9Z,12Z)); Water

References
PMID 18238778, PMID 21873652, PMID 16214399, PMID 8944226, PMID 24549054, PMID 7772607, PMID 14702039, PMID 17974005

Pathway: De Novo Triacylglycerol Biosynthesis TG(16:0/15:0/18:2(9Z,12Z)) (SMP0017647, PW018522)